A KEGG organism pathway
Organism: Klebsiella variicola DX120E (Prokaryotes > Bacteria > Enterobacteria > Klebsiella)
Genes are placed on KEGG's reference pathway by orthology. The organism may not use every step.

[Reaction sequence 1 (genes listed for only part of it)]
Step 1: L-Glutamate => 4-Aminobutanoate. Reaction R00261. No gene is listed for this step.
Step 2: 4-Aminobutanoate <=> Succinate semialdehyde. 4-Aminobutanoate + 2-Oxoglutarate <=> Succinate semialdehyde + L-Glutamate (R01648, EC 2.6.1.19). Catalysed by 4-aminobutyrate aminotransferase: KR75_06685; 4-aminobutyrate aminotransferase / (S)-3-amino-2-methylpropionate transaminase / 5-aminovalerate transaminase: KR75_13085.
Step 3: Succinate semialdehyde => Succinate. Succinate semialdehyde + NAD+ + H2O <=> Succinate + NADH + H+ (R00713, EC 1.2.1.16, 1.2.1.24). Catalysed by succinate-semialdehyde dehydrogenase / glutarate-semialdehyde dehydrogenase: KR75_11360, KR75_13090, gabD (KR75_17230); succinate-semialdehyde dehydrogenase: KR75_20680. Alternatively: Succinate semialdehyde + NADP+ + H2O <=> Succinate + NADPH + H+ (R00714, EC 1.2.1.16, 1.2.1.79). Catalysed by succinate-semialdehyde dehydrogenase / glutarate-semialdehyde dehydrogenase: KR75_11360, KR75_13090, gabD; succinate-semialdehyde dehydrogenase: KR75_20680.

[Further reactions]
- Acetyl-CoA <=> Acetoacetyl-CoA. 2 Acetyl-CoA <=> CoA + Acetoacetyl-CoA (R00238, EC 2.3.1.9). Catalysed by acetyl-CoA C-acetyltransferase: KR75_23135, KR75_03925, KR75_19815.
- Acetoacetate <=> (R)-3-Hydroxybutanoate. (R)-3-Hydroxybutanoate + NAD+ <=> Acetoacetate + NADH + H+ (R01361, EC 1.1.1.30). Catalysed by 3-hydroxybutyrate dehydrogenase: KR75_23150.
- Acetoacetate <=> Acetoacetyl-CoA. Succinyl-CoA + Acetoacetate <=> Succinate + Acetoacetyl-CoA (R00410, EC 2.8.3.5). Catalysed by 3-oxoacid CoA-transferase subunit A: KR75_23125; 3-oxoacid CoA-transferase subunit B: KR75_23130.
- Succinate <=> Fumarate. Quinone + Succinate <=> Hydroquinone + Fumarate (R02164, EC 1.3.5.1). Catalysed by succinate dehydrogenase flavoprotein subunit: KR75_15600; succinate dehydrogenase iron-sulfur subunit: KR75_15605; succinate dehydrogenase cytochrome b subunit: sdhC (KR75_15590); succinate dehydrogenase membrane anchor subunit: KR75_15595; succinate dehydrogenase flavoprotein subunit: KR75_10280; succinate dehydrogenase iron-sulfur subunit: KR75_10275; succinate dehydrogenase subunit C: KR75_10270; succinate dehydrogenase subunit D: KR75_10265.
- (R)-Malate <=> Pyruvate. (R)-Malate + NAD+ <=> Pyruvate + CO2 + NADH + H+ (R00215, EC 1.1.1.83). Catalysed by tartrate dehydrogenase/decarboxylase / D-malate dehydrogenase: KR75_17245, KR75_18850.
- Pyruvate => Acetyl-CoA. Acetyl-CoA + Formate <=> CoA + Pyruvate (R00212, EC 2.3.1.54). Catalysed by formate C-acetyltransferase: KR75_24710, KR75_16810.
- Pyruvate => (S)-2-Acetolactate. (S)-2-Acetolactate + CO2 <=> 2 Pyruvate (R00226, EC 2.2.1.6). Catalysed by acetolactate synthase I/II/III large subunit: KR75_12195, KR75_08865, KR75_23175, KR75_07965, KR75_03050; acetolactate synthase I/III small subunit: KR75_12200, KR75_07960; acetolactate synthase II small subunit: ilvM (KR75_08870).
- (S)-2-Acetolactate => (R)-Acetoin. (S)-2-Acetolactate <=> (R)-Acetoin + CO2 (R02948, EC 4.1.1.5). Catalysed by acetolactate decarboxylase: KR75_23170.
- (R)-Acetoin <=> (R,R)-Butane-2,3-diol. (R,R)-Butane-2,3-diol + NAD+ <=> (R)-Acetoin + NADH + H+ (R02946, EC 1.1.1.4). Catalysed by meso-butanediol dehydrogenase / (S,S)-butanediol dehydrogenase / diacetyl reductase: KR75_23180, KR75_14875.
- Diacetyl => (R)-Acetoin. (R)-Acetoin + NAD+ <=> Diacetyl + NADH + H+ (R02855, EC 1.1.1.303). Catalysed by meso-butanediol dehydrogenase / (S,S)-butanediol dehydrogenase / diacetyl reductase: KR75_23180, KR75_14875.
- Diacetyl => (S)-Acetoin. Diacetyl + NADH + H+ <=> (S)-Acetoin + NAD+ (R09078, EC 1.1.1.304). Catalysed by meso-butanediol dehydrogenase / (S,S)-butanediol dehydrogenase / diacetyl reductase: KR75_23180, KR75_14875.
- (S)-Acetoin <=> (S,S)-Butane-2,3-diol. (S,S)-Butane-2,3-diol + NAD+ <=> (S)-Acetoin + NADH + H+ (R03707, EC 1.1.1.76). Catalysed by meso-butanediol dehydrogenase / (S,S)-butanediol dehydrogenase / diacetyl reductase: KR75_23180, KR75_14875.
- Pyruvate => Acetyl-CoA. 2 Reduced ferredoxin + Acetyl-CoA + CO2 + 2 H+ <=> 2 Oxidized ferredoxin + Pyruvate + CoA (R01196, EC 1.2.7.1). Catalysed by pyruvate-ferredoxin/flavodoxin oxidoreductase: KR75_26115, KR75_19550.
- Butanal => Butanoyl-CoA. Butanal + CoA + NAD+ <=> Butanoyl-CoA + NADH + H+ (R01172, EC 1.2.1.10). Catalysed by acetaldehyde dehydrogenase / alcohol dehydrogenase: KR75_24355; acetaldehyde dehydrogenase: KR75_23565.
- Crotonoyl-CoA <=> (S)-3-Hydroxybutanoyl-CoA. (S)-3-Hydroxybutanoyl-CoA <=> Crotonoyl-CoA + H2O (R03026, EC 4.2.1.17). Catalysed by enoyl-CoA hydratase: KR75_19700; 3-hydroxyacyl-CoA dehydrogenase / enoyl-CoA hydratase / 3-hydroxybutyryl-CoA epimerase: KR75_01160; 3-hydroxyacyl-CoA dehydrogenase / enoyl-CoA hydratase / 3-hydroxybutyryl-CoA epimerase / enoyl-CoA isomerase: KR75_09235.
- (S)-3-Hydroxybutanoyl-CoA <=> Acetoacetyl-CoA. (S)-3-Hydroxybutanoyl-CoA + NAD+ <=> Acetoacetyl-CoA + NADH + H+ (R01975, EC 1.1.1.35). Catalysed by 3-hydroxyacyl-CoA dehydrogenase / enoyl-CoA hydratase / 3-hydroxybutyryl-CoA epimerase: KR75_01160; 3-hydroxyacyl-CoA dehydrogenase / enoyl-CoA hydratase / 3-hydroxybutyryl-CoA epimerase / enoyl-CoA isomerase: KR75_09235.
- (S)-3-Hydroxybutanoyl-CoA <=> Acetoacetyl-CoA. (S)-3-Hydroxybutanoyl-CoA + NADP+ <=> Acetoacetyl-CoA + NADPH + H+ (R01976, EC 1.1.1.157). Catalysed by 3-hydroxybutyryl-CoA dehydrogenase: KR75_23140, KR75_19710.
- (S)-3-Hydroxybutanoyl-CoA <=> (R)-3-Hydroxybutanoyl-CoA (R03276, EC 5.1.2.3). Catalysed by 3-hydroxyacyl-CoA dehydrogenase / enoyl-CoA hydratase / 3-hydroxybutyryl-CoA epimerase: KR75_01160; 3-hydroxyacyl-CoA dehydrogenase / enoyl-CoA hydratase / 3-hydroxybutyryl-CoA epimerase / enoyl-CoA isomerase: KR75_09235.
- Glutaconyl-1-CoA => Crotonoyl-CoA. Glutaconyl-1-CoA <=> Crotonoyl-CoA + CO2 (R03028, EC 1.3.8.6, 7.2.4.5). Catalysed by carboxybiotin decarboxylase: KR75_05720.
- meso-2,3-Butanediol <=> (R)-Acetoin. meso-2,3-Butanediol + NAD+ <=> (R)-Acetoin + NADH + H+ (R10505, EC 1.1.1.-). Catalysed by meso-butanediol dehydrogenase / (S,S)-butanediol dehydrogenase / diacetyl reductase: KR75_23180, KR75_14875.

The pathway described above: Butanoate metabolism - Klebsiella variicola DX120E
KEGG pathway kvd00650
Class: Metabolism > Carbohydrate metabolism
